A KEGG organism pathway
Organism: Brachybacterium vulturis (Prokaryotes > Bacteria > Actinomycetota > Brachybacterium)
Derived from the reference map by orthology, which does not show that the pathway is active here.
Only part of this genome's gene assignments is listed here. (part 2 of 7)

Reaction sequence 17
2) UDP <=> UTP. ATP + UDP <=> ADP + UTP (R00156, EC 2.7.4.6). Catalysed by nucleoside-diphosphate kinase: CFK38_14525.
3) UTP <=> CTP. ATP + UTP + Ammonia <=> ADP + Orthophosphate + CTP (R00571, EC 6.3.4.2). Catalysed by CTP synthase: CFK38_12725. Alternatively: ATP + UTP + L-Glutamine + H2O <=> ADP + Orthophosphate + CTP + L-Glutamate (R00573, EC 6.3.4.2). Catalysed by CTP synthase: CFK38_12725.
4) CTP <=> CDP. ATP + CDP <=> ADP + CTP (R00570, EC 2.7.4.6). Catalysed by nucleoside-diphosphate kinase: CFK38_14525.

Reaction sequence 18
1) L-Aspartate <=> 4-Phospho-L-aspartate. Reaction R00480 (CFK38_04410), as in step 1 of reaction sequence 6.
2) 4-Phospho-L-aspartate <=> L-Aspartate 4-semialdehyde. Reaction R02291 (CFK38_04415), as in step 2 of reaction sequence 6.
3) L-Aspartate 4-semialdehyde <=> L-2,4-Diaminobutanoate. L-Glutamate + L-Aspartate 4-semialdehyde <=> 2-Oxoglutarate + L-2,4-Diaminobutanoate (R06977, EC 2.6.1.76). Catalysed by diaminobutyrate-2-oxoglutarate transaminase: ectB (CFK38_06200), CFK38_11805.
4) L-2,4-Diaminobutanoate <=> N(gamma)-Acetyldiaminobutyrate. L-2,4-Diaminobutanoate + Acetyl-CoA <=> N(gamma)-Acetyldiaminobutyrate + CoA (R06978, EC 2.3.1.178). Catalysed by L-2,4-diaminobutyric acid acetyltransferase: ectA (CFK38_06205).
5) N(gamma)-Acetyldiaminobutyrate <=> Ectoine. N(gamma)-Acetyldiaminobutyrate <=> H2O + Ectoine (R06979, EC 4.2.1.108). Catalysed by L-ectoine synthase: ectC (CFK38_06195).

Reaction sequence 19
1) L-Aspartate <=> Iminoaspartate. L-Aspartate + Oxygen <=> Iminoaspartate + Hydrogen peroxide (R00481, EC 1.4.3.16). Catalysed by L-aspartate oxidase: nadB (CFK38_09955).
2) Iminoaspartate <=> Quinolinate. Quinolinate + 2 H2O + Orthophosphate <=> Iminoaspartate + Glycerone phosphate (R04292, EC 2.5.1.72). Catalysed by quinolinate synthase: CFK38_09950.
3) Quinolinate <=> Nicotinate D-ribonucleotide. Nicotinate D-ribonucleotide + Diphosphate + CO2 <=> Quinolinate + 5-Phospho-alpha-D-ribose 1-diphosphate (R03348, EC 2.4.2.19). Catalysed by nicotinate-nucleotide pyrophosphorylase (carboxylating): CFK38_09960.
4) Nicotinate D-ribonucleotide <=> Deamino-NAD+. ATP + Nicotinate D-ribonucleotide <=> Diphosphate + Deamino-NAD+ (R03005, EC 2.7.7.18). Catalysed by nicotinate-nucleotide adenylyltransferase: CFK38_09790.
5) Deamino-NAD+ <=> NAD+. ATP + Deamino-NAD+ + L-Glutamine + H2O <=> AMP + Diphosphate + NAD+ + L-Glutamate (R00257, EC 6.3.5.1). Catalysed by NAD+ synthase (glutamine-hydrolysing): CFK38_04390.

Reaction sequence 20
1) Pantothenate <=> D-4'-Phosphopantothenate. ATP + Pantothenate <=> ADP + D-4'-Phosphopantothenate (R03018, EC 2.7.1.33). Catalysed by type I pantothenate kinase: CFK38_07175.
2) D-4'-Phosphopantothenate <=> (R)-4'-Phosphopantothenoyl-L-cysteine. CTP + D-4'-Phosphopantothenate + L-Cysteine <=> CMP + Diphosphate + (R)-4'-Phosphopantothenoyl-L-cysteine (R04231, EC 6.3.2.5). Catalysed by phosphopantothenoylcysteine decarboxylase / phosphopantothenate---cysteine ligase: coaBC (CFK38_12145).
3) (R)-4'-Phosphopantothenoyl-L-cysteine <=> Pantetheine 4'-phosphate. (R)-4'-Phosphopantothenoyl-L-cysteine <=> Pantetheine 4'-phosphate + CO2 (R03269, EC 4.1.1.36). Catalysed by phosphopantothenoylcysteine decarboxylase / phosphopantothenate---cysteine ligase: coaBC.
4) Pantetheine 4'-phosphate <=> Dephospho-CoA. ATP + Pantetheine 4'-phosphate <=> Diphosphate + Dephospho-CoA (R03035, EC 2.7.7.3). Catalysed by pantetheine-phosphate adenylyltransferase: CFK38_09705.
5) Dephospho-CoA <=> CoA. ATP + Dephospho-CoA <=> ADP + CoA (R00130, EC 2.7.1.24). Catalysed by dephospho-CoA kinase: coaE (CFK38_12000).

Reaction sequence 21
1) IMP <=> N6-(1,2-Dicarboxyethyl)-AMP. GTP + IMP + L-Aspartate <=> GDP + Orthophosphate + N6-(1,2-Dicarboxyethyl)-AMP (R01135, EC 6.3.4.4). Catalysed by adenylosuccinate synthase: CFK38_15030.
2) N6-(1,2-Dicarboxyethyl)-AMP <=> AMP. N6-(1,2-Dicarboxyethyl)-AMP <=> Fumarate + AMP (R01083, EC 4.3.2.2). Catalysed by adenylosuccinate lyase: CFK38_05775.
3) AMP <=> ADP. ATP + AMP <=> 2 ADP (R00127, EC 2.7.4.3). Catalysed by adenylate kinase: CFK38_06975.
4) ADP <=> ATP. ATP + NDP <=> ADP + Nucleoside triphosphate (R00331, EC 2.7.4.6). Catalysed by nucleoside-diphosphate kinase: CFK38_14525.

Reaction sequence 22
1) Tetrahydrofolate <=> 5,10-Methylenetetrahydrofolate. 5,10-Methylenetetrahydrofolate + Glycine + H2O <=> Tetrahydrofolate + L-Serine (R00945, EC 2.1.2.1). Catalysed by glycine hydroxymethyltransferase: CFK38_06480, CFK38_08245.
2) 5,10-Methylenetetrahydrofolate <=> 5,10-Methenyltetrahydrofolate. 5,10-Methylenetetrahydrofolate + NADP+ <=> 5,10-Methenyltetrahydrofolate + NADPH (R01220, EC 1.5.1.5). Catalysed by methylenetetrahydrofolate dehydrogenase (NADP+) / methenyltetrahydrofolate cyclohydrolase: CFK38_08250.
3) 5,10-Methenyltetrahydrofolate <=> 10-Formyltetrahydrofolate. 5,10-Methenyltetrahydrofolate + H2O <=> 10-Formyltetrahydrofolate + H+ (R01655, EC 3.5.4.9). Catalysed by methylenetetrahydrofolate dehydrogenase (NADP+) / methenyltetrahydrofolate cyclohydrolase: CFK38_08250.
4) 10-Formyltetrahydrofolate <=> Tetrahydrofolate. Tetrahydrofolate + Formate + ATP <=> ADP + Orthophosphate + 10-Formyltetrahydrofolate (R00943, EC 6.3.4.3). Catalysed by formate--tetrahydrofolate ligase: CFK38_06010.

Reaction sequence 23 (genes listed for only part of it)
1) L-Histidine <=> Urocanate. L-Histidine <=> Urocanate + Ammonia (R01168, EC 4.3.1.3). Catalysed by histidine ammonia-lyase: hutH (CFK38_03355).
2) Urocanate <=> 4-Imidazolone-5-propanoate. 4-Imidazolone-5-propanoate <=> Urocanate + H2O (R02914, EC 4.2.1.49). Catalysed by urocanate hydratase: CFK38_03325.
3) 4-Imidazolone-5-propanoate <=> N-Formimino-L-glutamate. 4-Imidazolone-5-propanoate + H2O <=> N-Formimino-L-glutamate (R02288, EC 3.5.2.7). Catalysed by imidazolonepropionase: CFK38_03345.
4) N-Formimino-L-glutamate <=> N-Formyl-L-glutamate. Reaction R02286.
5) N-Formyl-L-glutamate <=> L-Glutamate. Reaction R00525.
  Alternative to steps 4-5: N-Formimino-L-glutamate <=> L-Glutamate. N-Formimino-L-glutamate + H2O <=> L-Glutamate + Formamide (R02285, EC 3.5.3.8). Catalysed by formiminoglutamase: hutG (CFK38_03305).

Reaction sequence 24
1) alpha-D-Glucose <=> alpha-D-Glucose 6-phosphate. ATP + alpha-D-Glucose <=> ADP + alpha-D-Glucose 6-phosphate (R01786, EC 2.7.1.2). Catalysed by glucokinase: CFK38_02210, CFK38_12450, CFK38_15410. Alternatively: Polyphosphate + alpha-D-Glucose <=> Polyphosphate + alpha-D-Glucose 6-phosphate (R02189, EC 2.7.1.63). Catalysed by polyphosphate glucokinase: CFK38_10550.
2) alpha-D-Glucose 6-phosphate <=> D-Glucose 1-phosphate. D-Glucose 1-phosphate <=> alpha-D-Glucose 6-phosphate (R00959, EC 5.4.2.2). Catalysed by phosphoglucomutase: CFK38_15780.
3) D-Glucose 1-phosphate <=> UDP-glucose. UTP + D-Glucose 1-phosphate <=> Diphosphate + UDP-glucose (R00289, EC 2.7.7.9). Catalysed by UTP--glucose-1-phosphate uridylyltransferase: CFK38_10100.

Reaction sequence 25
1) Choline <=> Betaine aldehyde. Choline + Oxygen <=> Betaine aldehyde + Hydrogen peroxide (R01022, EC 1.1.3.17). Catalysed by choline oxidase: CFK38_07585.
2) Betaine aldehyde <=> Betaine. Betaine aldehyde + NAD+ + H2O <=> Betaine + NADH + 2 H+ (R02565, EC 1.2.1.8). Catalysed by betaine-aldehyde dehydrogenase: CFK38_07590. Alternatively: Betaine aldehyde + NADP+ + H2O <=> Betaine + NADPH + 2 H+ (R02566, EC 1.2.1.8). Catalysed by betaine-aldehyde dehydrogenase: CFK38_07590. Alternatively: Betaine aldehyde + Oxygen + H2O <=> Betaine + Hydrogen peroxide (R08211, EC 1.1.3.17). Catalysed by choline oxidase: CFK38_07585.

Reaction sequence 26
1) Glycine + Lipoylprotein <=> [Protein]-S8-aminomethyldihydrolipoyllysine + CO2 (R03425, EC 1.4.4.2). Catalysed by glycine cleavage system P protein (glycine dehydrogenase): gcvP (CFK38_13330).
2) [Protein]-S8-aminomethyldihydrolipoyllysine + Tetrahydrofolate <=> Dihydrolipoylprotein + 5,10-Methylenetetrahydrofolate + Ammonia (R04125, EC 2.1.2.10). Catalysed by glycine cleavage system T protein (aminomethyltransferase): gcvT (CFK38_13340).
3) Dihydrolipoylprotein <=> Lipoylprotein. Dihydrolipoylprotein + NAD+ <=> Lipoylprotein + NADH + H+ (R03815, EC 1.8.1.4). Catalysed by dihydrolipoyl dehydrogenase: lpdA.
4) From the substrate of step 2: Glycine + Tetrahydrofolate <=> Ammonia + 5,10-Methylenetetrahydrofolate. Glycine + Tetrahydrofolate + NAD+ <=> 5,10-Methylenetetrahydrofolate + Ammonia + CO2 + NADH + H+ (R01221, EC 1.4.1.27). Catalysed by glycine cleavage system P protein (glycine dehydrogenase): gcvP; dihydrolipoyl dehydrogenase: lpdA; glycine cleavage system T protein (aminomethyltransferase): gcvT; glycine cleavage system H protein: gcvH (CFK38_13335).

Reaction sequence 27
1) 3-Methyl-2-oxobutanoic acid + Acetyl-CoA <=> alpha-Isopropylmalate. alpha-Isopropylmalate + CoA <=> Acetyl-CoA + 3-Methyl-2-oxobutanoic acid + H2O (R01213, EC 2.3.3.13). Catalysed by 2-isopropylmalate synthase: CFK38_09515, leuA (CFK38_10320).
2) alpha-Isopropylmalate => (2R,3S)-3-Isopropylmalate. alpha-Isopropylmalate <=> 2-Isopropylmaleate + H2O (R03968, EC 4.2.1.33). Catalysed by 3-isopropylmalate/(R)-2-methylmalate dehydratase large subunit: leuC (CFK38_09615); 3-isopropylmalate/(R)-2-methylmalate dehydratase small subunit: leuD (CFK38_09620). Then: (2R,3S)-3-Isopropylmalate <=> 2-Isopropylmaleate + H2O (R04001, EC 4.2.1.33). Catalysed by 3-isopropylmalate/(R)-2-methylmalate dehydratase large subunit: leuC; 3-isopropylmalate/(R)-2-methylmalate dehydratase small subunit: leuD.
3) (2R,3S)-3-Isopropylmalate <=> 4-Methyl-2-oxopentanoate. (2R,3S)-3-Isopropylmalate + NAD+ <=> (2S)-2-Isopropyl-3-oxosuccinate + NADH + H+ (R04426, EC 1.1.1.85). Catalysed by 3-isopropylmalate dehydrogenase: CFK38_09505. Then: 4-Methyl-2-oxopentanoate + CO2 <=> (2S)-2-Isopropyl-3-oxosuccinate (R01652). Non-enzymatic.

Reaction sequence 28
1) Octanoyl-[acp] <=> [Lipoyl-carrier protein E2]-N6-octanoyl-L-lysine. Octanoyl-[acp] + Lipoyl-carrier protein E2 <=> [Lipoyl-carrier protein E2]-N6-octanoyl-L-lysine + Acyl-carrier protein (R12427, EC 2.3.1.181). Catalysed by lipoyl(octanoyl) transferase: CFK38_10705.
2) [Lipoyl-carrier protein E2]-N6-octanoyl-L-lysine <=> Enzyme N6-(dihydrolipoyl)lysine. [Lipoyl-carrier protein E2]-N6-octanoyl-L-lysine + [Fe-S] cluster scaffold protein carrying a [4Fe-4S]2+ cluster + 2 S-Adenosyl-L-methionine + 2 Reduced [2Fe-2S] ferredoxin + 8 H+ <=> Enzyme N6-(dihydrolipoyl)lysine + [Fe-S] cluster scaffold protein + 2 Hydrogen sulfide + 4 Fe2+ + 2 L-Methionine + 2 5'-Deoxyadenosine + 2 Oxidized [2Fe-2S] ferredoxin (R12423, EC 2.8.1.8). Catalysed by lipoyl synthase: lipA (CFK38_10700).
3) From the substrate of step 1: Octanoyl-[acp] <=> [Glycine cleavage system H]-N6-octanoyl-L-lysine. Octanoyl-[acp] + Glycine cleavage system H <=> [Glycine cleavage system H]-N6-octanoyl-L-lysine + Acyl-carrier protein (R12428, EC 2.3.1.181). Catalysed by lipoyl(octanoyl) transferase: CFK38_10705.
4) [Glycine cleavage system H]-N6-octanoyl-L-lysine <=> Dihydrolipoylprotein. [Glycine cleavage system H]-N6-octanoyl-L-lysine + [Fe-S] cluster scaffold protein carrying a [4Fe-4S]2+ cluster + 2 S-Adenosyl-L-methionine + 2 Reduced [2Fe-2S] ferredoxin + 8 H+ <=> Dihydrolipoylprotein + [Fe-S] cluster scaffold protein + 2 Hydrogen sulfide + 4 Fe2+ + 2 L-Methionine + 2 5'-Deoxyadenosine + 2 Oxidized [2Fe-2S] ferredoxin (R12424, EC 2.8.1.8). Catalysed by lipoyl synthase: lipA.

Reaction sequence 29
1) GMP <=> Guanosine. GMP + H2O <=> Guanosine + Orthophosphate (R01227, EC 3.1.3.5). Catalysed by 5'-nucleotidase: CFK38_04830, CFK38_04840, CFK38_04845; 5'-nucleotidase: CFK38_12030.
2) Guanosine <=> Guanine. Guanosine + Orthophosphate <=> Guanine + alpha-D-Ribose 1-phosphate (R02147, EC 2.4.2.1). Catalysed by purine-nucleoside phosphorylase: CFK38_08355; purine-nucleoside phosphorylase: deoD; purine-nucleoside/S-methyl-5'-thioadenosine phosphorylase / adenosine deaminase: CFK38_14055.
3) Guanine <=> Xanthine. Guanine + H2O <=> Xanthine + Ammonia (R01676, EC 3.5.4.3). Catalysed by guanine deaminase: guaD (CFK38_16225), CFK38_16400.
4) Xanthine <=> Urate. Reaction R02103 (CFK38_16240, xdhB), as in step 7 of reaction sequence 14.

Reaction sequence 30
1) 5-(2-Hydroxyethyl)-4-methylthiazole <=> 4-Methyl-5-(2-phosphooxyethyl)thiazole. ATP + 5-(2-Hydroxyethyl)-4-methylthiazole <=> ADP + 4-Methyl-5-(2-phosphooxyethyl)thiazole (R04448, EC 2.7.1.50). Catalysed by hydroxyethylthiazole kinase: CFK38_04940.
2) New starting compound: 4-Amino-5-hydroxymethyl-2-methylpyrimidine <=> 4-Amino-2-methyl-5-(phosphooxymethyl)pyrimidine. ATP + 4-Amino-5-hydroxymethyl-2-methylpyrimidine <=> ADP + 4-Amino-2-methyl-5-(phosphooxymethyl)pyrimidine (R03471, EC 2.7.1.49). Catalysed by hydroxymethylpyrimidine/phosphomethylpyrimidine kinase: thiD (CFK38_04950), thiD (CFK38_15465).
3) 4-Amino-2-methyl-5-(phosphooxymethyl)pyrimidine <=> 4-Amino-5-hydroxymethyl-2-methylpyrimidine diphosphate. ATP + 4-Amino-2-methyl-5-(phosphooxymethyl)pyrimidine <=> ADP + 4-Amino-5-hydroxymethyl-2-methylpyrimidine diphosphate (R04509, EC 2.7.4.7). Catalysed by hydroxymethylpyrimidine/phosphomethylpyrimidine kinase: thiD.
4) 4-Amino-5-hydroxymethyl-2-methylpyrimidine diphosphate + 4-Methyl-5-(2-phosphooxyethyl)thiazole <=> Thiamin monophosphate. 4-Amino-5-hydroxymethyl-2-methylpyrimidine diphosphate + 4-Methyl-5-(2-phosphooxyethyl)thiazole <=> Diphosphate + Thiamin monophosphate (R03223, EC 2.5.1.3). Catalysed by thiamine-phosphate pyrophosphorylase: CFK38_04935.

Reaction sequence 31
1) 3-Phospho-D-glycerate <=> 3-Phosphonooxypyruvate. 3-Phospho-D-glycerate + NAD+ <=> 3-Phosphonooxypyruvate + NADH + H+ (R01513, EC 1.1.1.95). Catalysed by D-3-phosphoglycerate dehydrogenase / 2-oxoglutarate reductase: CFK38_09500, CFK38_11690.
2) 3-Phosphonooxypyruvate <=> O-Phospho-L-serine. O-Phospho-L-serine + 2-Oxoglutarate <=> 3-Phosphonooxypyruvate + L-Glutamate (R04173, EC 2.6.1.52). Catalysed by phosphoserine aminotransferase: CFK38_12800.
3) O-Phospho-L-serine <=> L-Serine. O-Phospho-L-serine + H2O <=> L-Serine + Orthophosphate (R00582, EC 3.1.3.3). Catalysed by phosphoserine phosphatase: serB (CFK38_11005).

Reaction sequence 32
1) Dimethylallyl diphosphate + Isopentenyl diphosphate <=> Geranyl diphosphate. Dimethylallyl diphosphate + Isopentenyl diphosphate <=> Diphosphate + Geranyl diphosphate (R01658, EC 2.5.1.1). Catalysed by geranylgeranyl diphosphate synthase, type I: CFK38_12415; geranylgeranyl diphosphate synthase, type II: CFK38_00490.
2) Geranyl diphosphate + Isopentenyl diphosphate <=> trans,trans-Farnesyl diphosphate. Geranyl diphosphate + Isopentenyl diphosphate <=> Diphosphate + trans,trans-Farnesyl diphosphate (R02003, EC 2.5.1.10). Catalysed by geranylgeranyl diphosphate synthase, type I: CFK38_12415; geranylgeranyl diphosphate synthase, type II: CFK38_00490.
3) trans,trans-Farnesyl diphosphate + Isopentenyl diphosphate <=> Geranylgeranyl diphosphate. trans,trans-Farnesyl diphosphate + Isopentenyl diphosphate <=> Diphosphate + Geranylgeranyl diphosphate (R02061, EC 2.5.1.29). Catalysed by geranylgeranyl diphosphate synthase, type I: CFK38_12415; geranylgeranyl diphosphate synthase, type II: CFK38_00490.

Reaction sequence 33
1) L-Glutamate <=> L-Glutamyl 5-phosphate. ATP + L-Glutamate <=> ADP + L-Glutamyl 5-phosphate (R00239, EC 2.7.2.11). Catalysed by glutamate 5-kinase: CFK38_09775.
2) L-Glutamyl 5-phosphate <=> L-Glutamate 5-semialdehyde. L-Glutamate 5-semialdehyde + Orthophosphate + NADP+ <=> L-Glutamyl 5-phosphate + NADPH + H+ (R03313, EC 1.2.1.41). Catalysed by glutamate-5-semialdehyde dehydrogenase: CFK38_09780.
3) L-Glutamate 5-semialdehyde <=> (S)-1-Pyrroline-5-carboxylate. L-Glutamate 5-semialdehyde <=> (S)-1-Pyrroline-5-carboxylate + H2O (R03314). Non-enzymatic.
4) (S)-1-Pyrroline-5-carboxylate <=> L-Proline. L-Proline + NADP+ <=> (S)-1-Pyrroline-5-carboxylate + NADPH + H+ (R01251, EC 1.5.1.2). Catalysed by pyrroline-5-carboxylate reductase: proC (CFK38_06580).

Reaction sequence 34
1) Carbamoyl phosphate + L-Ornithine <=> L-Citrulline. Carbamoyl phosphate + L-Ornithine <=> Orthophosphate + L-Citrulline (R01398, EC 2.1.3.3). Catalysed by ornithine carbamoyltransferase: argF (CFK38_08080).
2) L-Citrulline + L-Aspartate <=> N-(L-Arginino)succinate. ATP + L-Citrulline + L-Aspartate <=> AMP + Diphosphate + N-(L-Arginino)succinate (R01954, EC 6.3.4.5). Catalysed by argininosuccinate synthase: CFK38_08090.
3) N-(L-Arginino)succinate <=> L-Arginine + Fumarate. N-(L-Arginino)succinate <=> Fumarate + L-Arginine (R01086, EC 4.3.2.1). Catalysed by argininosuccinate lyase: CFK38_00035, argH (CFK38_08095).

Reaction sequence 35
1) D-Fructose 6-phosphate <=> D-Mannose 6-phosphate. D-Mannose 6-phosphate <=> D-Fructose 6-phosphate (R00772, EC 5.3.1.8). Catalysed by mannose-6-phosphate isomerase: manA (CFK38_01400).
2) D-Mannose 6-phosphate <=> D-Mannose 1-phosphate (R01818, EC 5.4.2.8). Catalysed by phosphomannomutase: CFK38_08350, CFK38_08565.
3) D-Mannose 1-phosphate <=> GDP-mannose. GTP + D-Mannose 1-phosphate <=> Diphosphate + GDP-mannose (R00885, EC 2.7.7.13). Catalysed by mannose-1-phosphate guanylyltransferase: CFK38_08285.

Reaction sequence 36
1) L-Serine <=> O-Acetyl-L-serine. L-Serine + Acetyl-CoA <=> O-Acetyl-L-serine + CoA (R00586, EC 2.3.1.30). Catalysed by serine O-acetyltransferase: cysE (CFK38_13365).
2) O-Acetyl-L-serine + Hydrogen sulfide <=> L-Cysteine. O-Acetyl-L-serine + Hydrogen sulfide <=> L-Cysteine + Acetate (R00897, EC 2.5.1.47). Catalysed by cysteine synthase: CFK38_03720, cysK (CFK38_13370).

Reaction sequence 37
1) Acetyl-CoA <=> Acetyl phosphate. Acetyl-CoA + Orthophosphate <=> CoA + Acetyl phosphate (R00230, EC 2.3.1.8). Catalysed by phosphate acetyltransferase: CFK38_15115.
2) Acetyl phosphate <=> Acetate. ATP + Acetate <=> ADP + Acetyl phosphate (R00315, EC 2.7.2.1). Catalysed by acetate kinase: CFK38_15120.

Reaction sequence 38
1) UDP-N-acetyl-alpha-D-glucosamine <=> UDP-N-acetyl-D-mannosamine (R00420, EC 5.1.3.14). Catalysed by UDP-N-acetylglucosamine 2-epimerase (non-hydrolysing): CFK38_04630, CFK38_08465.
2) UDP-N-acetyl-D-mannosamine <=> UDP-N-acetyl-D-mannosaminouronate. UDP-N-acetyl-D-mannosamine + 2 NAD+ + H2O <=> UDP-N-acetyl-D-mannosaminouronate + 2 NADH + 2 H+ (R03317, EC 1.1.1.336). Catalysed by UDP-N-acetyl-D-mannosaminuronic acid dehydrogenase: CFK38_04670.

Reaction sequence 39
1) UDP-glucose <=> UDP-alpha-D-galactose (R00291, EC 5.1.3.2). Catalysed by UDP-glucose 4-epimerase: CFK38_01280, galE (CFK38_14890).
2) UDP-alpha-D-galactose <=> UDP-alpha-D-galactofuranose (R00505, EC 5.4.99.9). Catalysed by UDP-galactopyranose mutase: glf (CFK38_08510).

Reaction sequence 40 (genes listed for only part of it)
1) GTP <=> Formamidopyrimidine nucleoside triphosphate. GTP + H2O <=> Formamidopyrimidine nucleoside triphosphate (R00428, EC 3.5.4.16). Catalysed by GTP cyclohydrolase IA: folE (CFK38_13115).
2) Formamidopyrimidine nucleoside triphosphate <=> 2,5-Diaminopyrimidine nucleoside triphosphate. Formamidopyrimidine nucleoside triphosphate + H2O <=> 2,5-Diaminopyrimidine nucleoside triphosphate + Formate (R05046, EC 3.5.4.16). Catalysed by GTP cyclohydrolase IA: folE.
3) 2,5-Diaminopyrimidine nucleoside triphosphate <=> 2,5-Diamino-6-(5'-triphosphoryl-3',4'-trihydroxy-2'-oxopentyl)-amino-4-oxopyrimidine (R05048, EC 3.5.4.16). Catalysed by GTP cyclohydrolase IA: folE.
4) 2,5-Diamino-6-(5'-triphosphoryl-3',4'-trihydroxy-2'-oxopentyl)-amino-4-oxopyrimidine <=> 7,8-Dihydroneopterin 3'-triphosphate. 7,8-Dihydroneopterin 3'-triphosphate + H2O <=> 2,5-Diamino-6-(5'-triphosphoryl-3',4'-trihydroxy-2'-oxopentyl)-amino-4-oxopyrimidine (R04639, EC 3.5.4.16). Catalysed by GTP cyclohydrolase IA: folE.
5) 7,8-Dihydroneopterin 3'-triphosphate <=> Dihydroneopterin phosphate. Reaction R04638.
6) Dihydroneopterin phosphate <=> 7,8-Dihydroneopterin. Reaction R04621.
7) 7,8-Dihydroneopterin <=> 6-(Hydroxymethyl)-7,8-dihydropterin. 7,8-Dihydroneopterin <=> Glycolaldehyde + 6-(Hydroxymethyl)-7,8-dihydropterin (R03504, EC 4.1.2.25). Catalysed by dihydroneopterin aldolase / 2-amino-4-hydroxy-6-hydroxymethyldihydropteridine diphosphokinase: CFK38_13105.
8) 6-(Hydroxymethyl)-7,8-dihydropterin <=> 6-Hydroxymethyl-7,8-dihydropterin diphosphate. ATP + 6-(Hydroxymethyl)-7,8-dihydropterin <=> AMP + 6-Hydroxymethyl-7,8-dihydropterin diphosphate (R03503, EC 2.7.6.3). Catalysed by dihydroneopterin aldolase / 2-amino-4-hydroxy-6-hydroxymethyldihydropteridine diphosphokinase: CFK38_13105.
9) From the product of step 7: 6-(Hydroxymethyl)-7,8-dihydropterin <=> Dihydropteroate. 6-(Hydroxymethyl)-7,8-dihydropterin + 4-Aminobenzoate <=> Dihydropteroate + H2O (R03066, EC 2.5.1.15). Catalysed by dihydropteroate synthase: folP (CFK38_05205), folP (CFK38_13110).
10) From the product of step 8: 6-Hydroxymethyl-7,8-dihydropterin diphosphate <=> Dihydropteroate. 6-Hydroxymethyl-7,8-dihydropterin diphosphate + 4-Aminobenzoate <=> Diphosphate + Dihydropteroate (R03067, EC 2.5.1.15). Catalysed by dihydropteroate synthase: folP.
11) Dihydropteroate <=> Dihydrofolate. ATP + Dihydropteroate + L-Glutamate <=> ADP + Orthophosphate + Dihydrofolate (R02237, EC 6.3.2.12, 6.3.2.17). Catalysed by dihydrofolate synthase / folylpolyglutamate synthase: CFK38_14535.
12) Dihydrofolate <=> Tetrahydrofolate. Tetrahydrofolate + NAD+ <=> Dihydrofolate + NADH + H+ (R00936, EC 1.5.1.3). Catalysed by dihydrofolate reductase: CFK38_03925. Alternatively: Tetrahydrofolate + NADP+ <=> Dihydrofolate + NADPH + H+ (R00939, EC 1.5.1.3). Catalysed by dihydrofolate reductase: CFK38_03925.

Reaction sequence 41 (genes listed for only part of it)
1) CO2 + D-Ribulose 1,5-bisphosphate <=> 3-Phospho-D-glycerate. Reaction R00024.
2) 3-Phospho-D-glycerate <=> 3-Phospho-D-glyceroyl phosphate. Reaction R01512 (pgk), as in step 3 of reaction sequence 11.
3) 3-Phospho-D-glyceroyl phosphate <=> D-Glyceraldehyde 3-phosphate. Reaction R01061 (gap), as in step 2 of reaction sequence 11.
4) D-Glyceraldehyde 3-phosphate <=> Glycerone phosphate. Reaction R01015 (CFK38_11915), as in step 1 of reaction sequence 11.
5) D-Glyceraldehyde 3-phosphate + Glycerone phosphate <=> D-Fructose 1,6-bisphosphate. D-Fructose 1,6-bisphosphate <=> Glycerone phosphate + D-Glyceraldehyde 3-phosphate (R01068, EC 4.1.2.13). Catalysed by fructose-bisphosphate aldolase, class II: CFK38_05675.
6) D-Fructose 1,6-bisphosphate <=> D-Fructose 6-phosphate. D-Fructose 1,6-bisphosphate + H2O <=> D-Fructose 6-phosphate + Orthophosphate (R00762, EC 3.1.3.11). Catalysed by fructose-1,6-bisphosphatase II: glpX (CFK38_01705).
7) D-Fructose 6-phosphate + D-Glyceraldehyde 3-phosphate <=> D-Erythrose 4-phosphate + D-Xylulose 5-phosphate. Reaction R01067 (CFK38_10085, CFK38_11890), as in step 8 of reaction sequence 2.
8) D-Erythrose 4-phosphate + Glycerone phosphate <=> Sedoheptulose 1,7-bisphosphate. Sedoheptulose 1,7-bisphosphate <=> Glycerone phosphate + D-Erythrose 4-phosphate (R01829, EC 4.1.2.13). Catalysed by fructose-bisphosphate aldolase, class II: CFK38_05675.
9) From the product of step 7: D-Erythrose 4-phosphate + D-Fructose 6-phosphate <=> Sedoheptulose 7-phosphate + D-Glyceraldehyde 3-phosphate. Reaction R08575 (tal), as in step 7 of reaction sequence 2.
10) From the product of step 8: Sedoheptulose 1,7-bisphosphate <=> Sedoheptulose 7-phosphate. Reaction R01845.
11) Sedoheptulose 7-phosphate + D-Glyceraldehyde 3-phosphate <=> D-Ribose 5-phosphate + D-Xylulose 5-phosphate. Reaction R01641 (CFK38_10085, CFK38_11890), as in step 6 of reaction sequence 2.
12) D-Ribose 5-phosphate <=> D-Ribulose 5-phosphate. Reaction R01056 (CFK38_13650), as in step 5 of reaction sequence 2.
13) From the product of step 11: D-Xylulose 5-phosphate <=> D-Ribulose 5-phosphate. Reaction R01529 (rpe), as in step 4 of reaction sequence 2.
14) D-Ribulose 5-phosphate <=> D-Ribulose 1,5-bisphosphate. Reaction R01523.

Reaction sequence 42 (genes listed for only part of it)
1) Acetyl-CoA <=> Pyruvate. Reaction R01196 or R10866.
2) Pyruvate <=> Phosphoenolpyruvate. ATP + Pyruvate + H2O <=> AMP + Phosphoenolpyruvate + Orthophosphate (R00199, EC 2.7.9.2). Catalysed by pyruvate, water dikinase: CFK38_03025.
3) Phosphoenolpyruvate <=> Oxaloacetate. Orthophosphate + Oxaloacetate <=> H2O + Phosphoenolpyruvate + CO2 (R00345, EC 4.1.1.31). Catalysed by phosphoenolpyruvate carboxylase: CFK38_15815.
4) Oxaloacetate <=> (S)-Malate. Reaction R00342 (CFK38_01140), as in step 10 of reaction sequence 1.
5) (S)-Malate <=> Fumarate. Reaction R01082 (aspA), as in step 9 of reaction sequence 1.
6) Fumarate <=> Succinate. Reaction R02164 (CFK38_08270, sdhA, CFK38_08265, CFK38_11765, sdhC, CFK38_11775, CFK38_08275), as in step 8 of reaction sequence 1.
7) Succinate <=> Succinyl-CoA. Reaction R00405 (CFK38_14940, CFK38_14945), as in step 7 of reaction sequence 1.
8) Succinyl-CoA <=> 2-Oxoglutarate. Reaction R01197.
9) 2-Oxoglutarate <=> Isocitrate. Reaction R00267 (CFK38_07880), as in step 3 of reaction sequence 1.
10) Isocitrate <=> cis-Aconitate. Reaction R01900 (acnA, CFK38_16555), as in step 2 of reaction sequence 1.
11) cis-Aconitate <=> Citrate. Reaction R01325 (acnA, CFK38_16555), as in step 2 of reaction sequence 1.
12) Citrate <=> (3S)-Citryl-CoA. Reaction R01322.
13) (3S)-Citryl-CoA <=> Oxaloacetate + Acetyl-CoA. Reaction R00354.

Reaction sequence 43 (genes listed for only part of it)
1) GTP <=> 2,5-Diamino-6-(5-phospho-D-ribosylamino)pyrimidin-4(3H)-one. GTP + 4 H2O <=> Formate + 2,5-Diamino-6-(5-phospho-D-ribosylamino)pyrimidin-4(3H)-one + 2 Orthophosphate (R00425, EC 3.5.4.25). Catalysed by 3,4-dihydroxy 2-butanone 4-phosphate synthase / GTP cyclohydrolase II: ribB (CFK38_02775).
2) 2,5-Diamino-6-(5-phospho-D-ribosylamino)pyrimidin-4(3H)-one <=> 5-Amino-6-(5'-phosphoribosylamino)uracil. 2,5-Diamino-6-(5-phospho-D-ribosylamino)pyrimidin-4(3H)-one + H2O <=> 5-Amino-6-(5'-phosphoribosylamino)uracil + Ammonia (R03459, EC 3.5.4.26). Catalysed by diaminohydroxyphosphoribosylaminopyrimidine deaminase / 5-amino-6-(5-phosphoribosylamino)uracil reductase: ribD (CFK38_02785).
3) 5-Amino-6-(5'-phosphoribosylamino)uracil <=> 5-Amino-6-(5'-phospho-D-ribitylamino)uracil. 5-Amino-6-(5'-phospho-D-ribitylamino)uracil + NADP+ <=> 5-Amino-6-(5'-phosphoribosylamino)uracil + NADPH + H+ (R03458, EC 1.1.1.193). Catalysed by diaminohydroxyphosphoribosylaminopyrimidine deaminase / 5-amino-6-(5-phosphoribosylamino)uracil reductase: ribD.
4) 5-Amino-6-(5'-phospho-D-ribitylamino)uracil <=> 5-Amino-6-(1-D-ribitylamino)uracil. Reaction R07280.
5) New starting compound: D-Ribulose 5-phosphate <=> L-3,4-Dihydroxybutan-2-one 4-phosphate. D-Ribulose 5-phosphate <=> L-3,4-Dihydroxybutan-2-one 4-phosphate + Formate (R07281, EC 4.1.99.12). Catalysed by 3,4-dihydroxy 2-butanone 4-phosphate synthase / GTP cyclohydrolase II: ribB.
6) 5-Amino-6-(1-D-ribitylamino)uracil + L-3,4-Dihydroxybutan-2-one 4-phosphate <=> 6,7-Dimethyl-8-(D-ribityl)lumazine. 5-Amino-6-(1-D-ribitylamino)uracil + L-3,4-Dihydroxybutan-2-one 4-phosphate <=> 6,7-Dimethyl-8-(D-ribityl)lumazine + 2 H2O + Orthophosphate (R04457, EC 2.5.1.78). Catalysed by 6,7-dimethyl-8-ribityllumazine synthase: CFK38_02770.
7) 6,7-Dimethyl-8-(D-ribityl)lumazine <=> Riboflavin. 2 6,7-Dimethyl-8-(D-ribityl)lumazine <=> Riboflavin + 5-Amino-6-(1-D-ribitylamino)uracil (R00066, EC 2.5.1.9). Catalysed by riboflavin synthase: CFK38_02780.
8) Riboflavin <=> FMN. ATP + Riboflavin <=> ADP + FMN (R00549, EC 2.7.1.26). Catalysed by riboflavin kinase / FMN adenylyltransferase: CFK38_14305.
9) FMN <=> FAD. ATP + FMN <=> Diphosphate + FAD (R00161, EC 2.7.7.2). Catalysed by riboflavin kinase / FMN adenylyltransferase: CFK38_14305.

Reaction sequence 44 (genes listed for only part of it)
1) L-Aspartate <=> 4-Phospho-L-aspartate. Reaction R00480 (CFK38_04410), as in step 1 of reaction sequence 6.
2) 4-Phospho-L-aspartate <=> L-Aspartate 4-semialdehyde. Reaction R02291 (CFK38_04415), as in step 2 of reaction sequence 6.
3) L-Aspartate 4-semialdehyde <=> L-Homoserine. Reaction R01773 (CFK38_09245), as in step 3 of reaction sequence 12. Alternatively: Reaction R01775 (CFK38_09245), as in step 3 of reaction sequence 12.
4) L-Homoserine <=> O-Succinyl-L-homoserine. Succinyl-CoA + L-Homoserine <=> CoA + O-Succinyl-L-homoserine (R01777, EC 2.3.1.46). Catalysed by homoserine O-acetyltransferase/O-succinyltransferase: CFK38_12405.
5) O-Succinyl-L-homoserine <=> L-Cystathionine. Reaction R03260.
6) From the product of step 3: L-Homoserine <=> O-Phospho-L-homoserine. Reaction R01771 (CFK38_09255), as in step 4 of reaction sequence 12.
7) O-Phospho-L-homoserine <=> L-Cystathionine. Reaction R13363.
8) L-Cystathionine <=> L-Homocysteine. L-Cystathionine + H2O <=> L-Homocysteine + Ammonia + Pyruvate (R01286, EC 4.4.1.13). Catalysed by cysteine-S-conjugate beta-lyase: CFK38_15490; cysteine-S-conjugate beta-lyase: CFK38_01800, CFK38_16645.
9) L-Homocysteine <=> L-Methionine. 5-Methyltetrahydropteroyltri-L-glutamate + L-Homocysteine <=> Tetrahydropteroyltri-L-glutamate + L-Methionine (R04405, EC 2.1.1.14). Catalysed by 5-methyltetrahydropteroyltriglutamate--homocysteine methyltransferase: CFK38_01250, CFK38_13325.

Reaction sequence 45 (genes listed for only part of it)
1) L-Glutamate <=> L-Glutamyl-tRNA(Glu). tRNA(Glu) + L-Glutamate + ATP <=> L-Glutamyl-tRNA(Glu) + Diphosphate + AMP (R05578, EC 6.1.1.17). Catalysed by glutamyl-tRNA synthetase: CFK38_01635, CFK38_09585.
2) L-Glutamyl-tRNA(Glu) <=> (S)-4-Amino-5-oxopentanoate. L-Glutamyl-tRNA(Glu) + NADPH + H+ <=> (S)-4-Amino-5-oxopentanoate + tRNA(Glu) + NADP+ (R04109, EC 1.2.1.70). Catalysed by glutamyl-tRNA reductase: CFK38_05290.
3) (S)-4-Amino-5-oxopentanoate <=> 5-Aminolevulinate. 5-Aminolevulinate <=> (S)-4-Amino-5-oxopentanoate (R02272, EC 5.4.3.8). Catalysed by glutamate-1-semialdehyde 2,1-aminomutase: hemL (CFK38_05250).
4) 5-Aminolevulinate <=> Porphobilinogen. 2 5-Aminolevulinate <=> Porphobilinogen + 2 H2O (R00036, EC 4.2.1.24). Catalysed by porphobilinogen synthase: CFK38_05255.
5) Porphobilinogen <=> Hydroxymethylbilane. 4 Porphobilinogen + H2O <=> Hydroxymethylbilane + 4 Ammonia (R00084, EC 2.5.1.61). Catalysed by hydroxymethylbilane synthase: CFK38_05265.
6) Hydroxymethylbilane <=> Uroporphyrinogen III. Reaction R03165.
7) Uroporphyrinogen III <=> Coproporphyrinogen III. Uroporphyrinogen III <=> Coproporphyrinogen III + 4 CO2 (R03197, EC 4.1.1.37). Catalysed by uroporphyrinogen decarboxylase: CFK38_05285.
8) Coproporphyrinogen III <=> Protoporphyrinogen IX. Reaction R03220 or R06895.
9) Protoporphyrinogen IX <=> Protoporphyrin. Protoporphyrinogen IX + 3 Oxygen <=> Protoporphyrin + 3 Hydrogen peroxide (R03222, EC 1.3.3.4). Catalysed by protoporphyrinogen/coproporphyrinogen III oxidase: CFK38_05280.
10) Protoporphyrin <=> Heme. Protoporphyrin + Fe2+ <=> Heme + 2 H+ (R00310, EC 4.98.1.1). Catalysed by protoporphyrin/coproporphyrin ferrochelatase: CFK38_05270.

Reaction sequence 46
1) Chorismate <=> Isochorismate (R01717, EC 5.4.4.2). Catalysed by menaquinone-specific isochorismate synthase: CFK38_06705.
2) Isochorismate <=> 2-Succinyl-5-enolpyruvyl-6-hydroxy-3-cyclohexene-1-carboxylate. Isochorismate + 2-Oxoglutarate <=> 2-Succinyl-5-enolpyruvyl-6-hydroxy-3-cyclohexene-1-carboxylate + CO2 (R08165, EC 2.2.1.9). Catalysed by 2-succinyl-5-enolpyruvyl-6-hydroxy-3-cyclohexene-1-carboxylate synthase: menD (CFK38_06695).

This pathway is Metabolic pathways - Brachybacterium vulturis.
KEGG pathway brz01100
